SRR9206022.asm1 (Gibbons-Lab/2021_microbiome_course_data): Polyprenyl Metabolism
Organism: an organism or community that the file does not name
8 reactions and 4 genes.
The model file names no subsystems; reactions are grouped by the subsystem or pathway that their identifiers have in BiGG, VMH, KEGG or MetaCyc, so a group may be only a fragment of its pathway.

- 2-C-methyl-D-erythritol 2,4-cyclodiphosphate + 2 Reduced ferredoxin → 2 Oxidized ferredoxin + H2O + Hmbpp c in the cytosol. HMEDS, encoded by k141_326_34.
- 2 H+ + Hmbpp c + NADH → H2O + Isopentenyl diphosphate + NAD+ in the cytosol. HMEDR, encoded by k141_638_2.
- Farnesyl diphosphate + 7 Isopentenyl diphosphate → (E,E,E,E,E,E,E,Z,Z) Decaprenyl diphosphate + 7 Diphosphate in the cytosol. DCPDPS, no gene assigned. MetaNetX MNXR97190.
- (E,E,E,E,E,E,E,Z,Z) Decaprenyl diphosphate + Isopentenyl diphosphate + H+ → Diphosphate + Undecaprenyl diphosphate in the cytosol. UDPDPS2, encoded by k141_815_165. MetaNetX MNXR105053.
- Farnesyl diphosphate + 7 Isopentenyl diphosphate → All trans Decaprenyl diphosphate + 7 Diphosphate in the cytosol. Decaprenyl synthase (EC 2.5.1.91), encoded by k141_716_11 or k141_815_165. Rhea 27802, 27803; KEGG R09249; MetaNetX MNXR97778.
- All trans Decaprenyl diphosphate + Isopentenyl diphosphate + H+ → Diphosphate + Undecaprenyl diphosphate in the cytosol. Undecaprenyl-diphosphate synthase, encoded by k141_815_165. MetaNetX MNXR105052.
- Geranylgeranyl diphosphate + 7 Isopentenyl diphosphate + H+ → 7 Diphosphate + Undecaprenyl diphosphate in the cytosol. IPDPUDCT, encoded by k141_815_165.
- 2-C-methyl-D-erythritol 2,4-cyclodiphosphate + H+ → 1-hydroxy-2-methyl-2-(E)-butenyl 4-diphosphate + H2O in the cytosol. 2C-methyl-D-erythritol 2,4 cyclodiphosphate dehydratase, encoded by k141_326_34. MetaNetX MNXR101447.

Genes: k141_716_11, k141_815_165, k141_638_2, k141_326_34